Porphyrin and chlorophyll metabolism in Mycobacterium kansasii
Subsystem of 1768.0 (lanl/friendlyNets), a genome-scale metabolic model of Mycobacterium kansasii. It holds 39 reactions and 32 genes.
The model file names no subsystems; reactions are grouped by the subsystem or pathway that their identifiers have in BiGG, VMH, KEGG or MetaCyc, so a group may be only a fragment of its pathway.

reaction | equation | compartment | EC | gene rule | PMID
Uroporphyrinogen I carboxy-lyase | UroporphyrinogenI + 4 H+ → CoproporphyrinogenI + 4 CO2 | cytosol | 4.1.1.37 | WP_042312953.1 | -
S-Adenosyl-L-methionine:precorrin-4 C20-methyltransferase | Precorrin 2 + S-Adenosyl-L-methionine ⇌ Precorrin 3A + S-Adenosyl-homocysteine + H+ | cytosol | 2.1.1.130 | WP_023364613.1 | -
Precorrin 5 <=> Precorrin 6X | S-Adenosyl-L-methionine + Precorrin 5 + H2O ⇌ S-Adenosyl-homocysteine + Acetate + Precorrin 6A + 2 H+ | cytosol | 2.1.1.152 | WP_023367300.1 | -
S-adenosyl-L-methionine:precorrin-4 C11 methyltransferase | Precorrin 4 + S-Adenosyl-L-methionine ⇌ S-Adenosyl-homocysteine + H+ + Precorrin 5 | cytosol | 2.1.1.133 | WP_023364619.1 | -
S-Adenosyl-L-methionine:precorrin-3B C17-methyltransferase | Precorrin 3B + S-Adenosyl-L-methionine ⇌ S-Adenosyl-homocysteine + 2 H+ + Precorrin 4 | cytosol | 2.1.1.131 | WP_023364613.1 | -
precorrin-6Y:NADP+ oxidoreductase | NADP + Precorrin 6B ⇌ NADPH + H+ + Precorrin 6A | cytosol | 1.3.1.54 | WP_023364618.1 | -
precorrin-3A,NADH:oxygen oxidoreductase (20-hydroxylating) | NADH + O2 + 2 H+ + Precorrin 3A → H2O + NAD + Precorrin 3B | cytosol | 1.14.13.83 | WP_023364611.1 | -
ATP:cob(I)yrinic acid-a,c-diamide Cobeta-adenosyltransferase | Cob(I)yrinate diamide + ATP + H+ → Triphosphate + Adenosyl cobyrinate diamide | cytosol | 2.5.1.17 | WP_023366223.1 or WP_023372410.1 | -
adenosylcobyric acid synthase (glutamine-hydrolysing) | 4 H2O + 4 ATP + 4 L-Glutamine + Adenosyl cobyrinate diamide → 4 ADP + 4 Phosphate + 4 L-Glutamate + 4 H+ + Adenosylcobyric acid | cytosol | 6.3.5.10 | WP_042312910.1 | -
L-Glutamate:tRNA(Glu) ligase (AMP-forming) | tRNA-Glu + ATP + L-Glutamate → L-Glutamyl-tRNA-Glu + PPi + AMP + H+ | cytosol | 6.1.1.17, 6.1.1.24 | WP_023372187.1 or WP_023372187.1 | -
L-glutamate-semialdehyde: NADP+ oxidoreductase(L-glutamyl-tRNA(Glu)-forming) | NADPH + H+ + L-Glutamyl-tRNA-Glu ⇌ NADP + L-Glutamate1-semialdehyde + tRNA-Glu | cytosol | 1.2.1.70 | WP_023370471.1 | -
(S)-4-Amino-5-oxopentanoate 4,5-aminomutase | 5-Aminolevulinate ⇌ L-Glutamate1-semialdehyde | cytosol | 5.4.3.8 | WP_023370538.1 | -
adenosylcobyric acid:(R)-1-aminopropan-2-yl phosphate ligase | (R)-1-Aminopropan-2-yl phosphate + Adenosylcobyric acid + ATP → Adenosyl cobinamide phosphate + ADP + Phosphate + H+ | cytosol | 6.3.1.10 | WP_023365051.1 | -
Adenosyl cobinamide phosphate guanyltransferase | GTP + Adenosyl cobinamide phosphate → Adenosylcobinamide-GDP + PPi + H+ | cytosol | 2.7.7.62 | WP_023364922.1 or WP_023371235.1 | -
Adenosylcobalamin 5'-phosphate synthase | alpha-Ribazole + Adenosylcobinamide-GDP ⇌ Calomide + H+ + GMP | cytosol | 2.7.8.26 | WP_023364926.1 | -
adenosylcobyric acid:(R)-1-aminopropan-2-ol ligase (ADP-forming) | 1-Aminopropan-2-ol + ATP + Adenosylcobyric acid → ADP + Phosphate + H+ + Adenosyl cobinamide | cytosol | 6.3.1.10 | WP_023365051.1 | -
Adenosyl cobinamide kinase | Adenosyl cobinamide + ATP → ADP + H+ + Adenosyl cobinamide phosphate | cytosol | 2.7.1.156 | WP_023364922.1 or WP_023371235.1 | -
rxn04413 | GTP + Adenosyl cobinamide → GDP + H+ + Adenosyl cobinamide phosphate | cytosol | 2.7.1.156 | WP_023364922.1 or WP_023371235.1 | -
5-aminolevulinate hydro-lyase (adding 5-aminolevulinate and cyclizing; porphobilinogen-forming) | 2 5-Aminolevulinate → 2 H2O + H+ + Porphobilinogen | cytosol | 4.2.1.24 | WP_023370476.1 | -
porphobilinogen:(4-[2-carboxyethyl]-3-[carboxymethyl]pyrrol-2-yl)methyltransferase (hydrolysing) | 4 Porphobilinogen + H2O → Hydroxymethylbilane + 4 NH3 | cytosol | 2.5.1.61, 4.3.1.8 | WP_023370472.1 | -
Hydroxymethylbilane hydro-lyase(cyclizing) | Hydroxymethylbilane ⇌ UroporphyrinogenIII + H2O | cytosol | 4.2.1.75 | WP_099184991.1 or WP_023369822.1 | -
Uroporphyrinogen-III carboxy-lyase | 4 H+ + UroporphyrinogenIII → CoproporphyrinogenIII + 4 CO2 | cytosol | 4.1.1.37 | WP_042312953.1 | -
Coproporphyrinogen:oxygen oxidoreductase(decarboxylating) | O2 + 2 H+ + CoproporphyrinogenIII → 2 H2O + 2 CO2 + ProtoporphyrinogenIX | cytosol | 1.3.3.3 | - | -
Protoporphyrinogen-IX:oxygen oxidoreductase | 2 ProtoporphyrinogenIX + 3 O2 → 2 Protoporphyrin + 6 H2O | cytosol | 1.3.3.4 | WP_036391397.1 | -
protoporphyrinogen oxidase | 3 O2 + ProtoporphyrinogenIX ⇌ 3 H2O2 + Protoporphyrin | cytosol | 1.3.3.4 | WP_036391397.1 | -
protoheme ferro-lyase (protoporphyrin-forming) | Protoporphyrin + Fe2+ → Heme + 2 H+ | cytosol | 4.99.1.1 | - | -
protoheme IX farnesyltransferase | Heme + H2O + Farnesyldiphosphate → hemeO + PPi + H+ | cytosol | 2.5.1.- | WP_099318754.1 | -
S-Adenosyl-L-methionine:uroporphyrin-III C-methyltransferase | NAD + Precorrin 2 ⇌ Sirohydrochlorin + NADH + 2 H+ | cytosol | 1.3.1.76 | WP_023372412.1 | -
S-Adenosyl-L-methionine:uroporphyrin-III C-methyltransferase | Siroheme + 2 H+ ⇌ Sirohydrochlorin + Fe2+ | cytosol | 4.99.1.4 | WP_023372412.1 or WP_023369820.1 or WP_023365274.1 | -
Fe(II):oxygen oxidoreductase | O2 + 4 H+ + 4 Fe2+ → 2 H2O + 4 fe3 | cytosol | 1.16.3.1 | WP_036394198.1 | -
L-threonine-O-3-phosphate carboxy-lyase | L-Threonine phosphate + H+ → CO2 + (R)-1-Aminopropan-2-yl phosphate | cytosol | 4.1.1.81 | WP_230589251.1 | -
S-Adenosyl-L-methionine:1-precorrin-6Y C5,15-methyltransferase (C-12-decarboxylating) | Precorrin 6B + 2 S-Adenosyl-L-methionine → Precorrin 8 + CO2 + 2 S-Adenosyl-homocysteine + 2 H+ | cytosol | 2.1.1.132 | WP_036396126.1 | -
Precorrin 8X 11,12-methylmutase | 3 H+ + Precorrin 8 ⇌ Hydrogenobyrinate | cytosol | 5.4.1.2, 5.4.99.61 | WP_023364612.1 | -
hydrogenobyrinic-acid-a,c-diamide:cobalt cobalt-ligase (ADP-forming) | Co2+ + Hydrogenobyrinate diamide + H2O + ATP → Cob(II)yrinate diamide + ADP + Phosphate + 2 H+ | cytosol | 6.6.1.2 | WP_036396114.1 | -
ATP:cobinamide Cobeta-adenosyltransferase | Cobinamide + ATP + H+ → Triphosphate + Adenosyl cobinamide | cytosol | 2.5.1.17 | WP_023366223.1 or WP_023372410.1 or WP_023372410.1 | -
ATP:cob(I)alamin Co-beta-adenosyltransferase | Cbl + ATP → Calomide + Triphosphate | cytosol | 2.5.1.17 | WP_023366223.1 or WP_023372410.1 | -
cobyrinate:L-glutamine amido-ligase (ADP-forming) | Cobyrinate + 2 H2O + 2 ATP + 2 L-Glutamine → 2 ADP + 2 Phosphate + 2 L-Glutamate + 2 H+ + Cob(II)yrinate diamide | cytosol | 6.3.5.11 | WP_023372411.1 | -
Nicotinate-nucleotide:dimethylbenzimidazole phospho-D-ribosyltransferase | Dimethylbenzimidazole + Nicotinate ribonucleotide ⇌ alpha-Ribazole 5'-phosphate + H+ + Niacin | cytosol | 2.4.2.21 | WP_023364924.1 | -
alpha-ribazole 5-phosphate phosphatase | H2O + alpha-Ribazole 5'-phosphate → Phosphate + alpha-Ribazole | cytosol | 3.1.3.73 | - | -

Genes: WP_023367300.1, WP_042312953.1, WP_023365051.1, WP_023364613.1, WP_023370472.1, WP_099184991.1, WP_023369822.1, WP_023366223.1, WP_023372410.1, WP_023372187.1, WP_099318754.1, WP_023370476.1, WP_023372412.1, WP_230589251.1, WP_023364922.1, WP_023371235.1, WP_023370538.1, WP_042312910.1, WP_036396126.1, WP_036396114.1, WP_023364619.1, WP_023364926.1, WP_036391397.1, WP_023372411.1, WP_036394198.1, WP_023364611.1, WP_023364924.1, WP_023369820.1, WP_023365274.1, WP_023364612.1, WP_023364618.1, WP_023370471.1